# Microbial metabolism in diverse environments - Shinella sumterensis (part 2 of 2)
KEGG pathway ssum01120
Organism: Shinella sumterensis (Prokaryotes > Bacteria > Alphaproteobacteria > Shinella)
The steps and any description are KEGG's general ones. This genome's genes are matched to them by orthology.

[Further reactions]
5-Aminolevulinate <=> Porphobilinogen. 2 5-Aminolevulinate <=> Porphobilinogen + 2 H2O (R00036, EC 4.2.1.24). Catalysed by porphobilinogen synthase: hemB (Q9314_04185).
Porphobilinogen <=> Hydroxymethylbilane. 4 Porphobilinogen + H2O <=> Hydroxymethylbilane + 4 Ammonia (R00084, EC 2.5.1.61). Catalysed by hydroxymethylbilane synthase: hemC (Q9314_12690).
Hydroxymethylbilane <=> Uroporphyrinogen III. Hydroxymethylbilane <=> Uroporphyrinogen III + H2O (R03165, EC 4.2.1.75). Catalysed by uroporphyrinogen-III synthase: Q9314_12685.
Uroporphyrinogen III <=> Precorrin 2. 2 S-Adenosyl-L-methionine + Uroporphyrinogen III <=> 2 S-Adenosyl-L-homocysteine + Precorrin 2 (R03194, EC 2.1.1.107). Catalysed by uroporphyrin-III C-methyltransferase / precorrin-2 dehydrogenase / sirohydrochlorin ferrochelatase: cysG (Q9314_00645); uroporphyrin-III C-methyltransferase: cobA (Q9314_18120).
Precorrin 2 <=> Sirohydrochlorin. Precorrin 2 + NAD+ <=> Sirohydrochlorin + NADH + H+ (R03947, EC 1.3.1.76). Catalysed by uroporphyrin-III C-methyltransferase / precorrin-2 dehydrogenase / sirohydrochlorin ferrochelatase: cysG.
Isocitrate <=> Glyoxylate. Isocitrate <=> Succinate + Glyoxylate (R00479, EC 4.1.3.1). Catalysed by isocitrate/methylisocitrate lyase: aceA (Q9314_07495).
3-Phospho-D-glycerate <=> 3-Phosphonooxypyruvate. 3-Phospho-D-glycerate + NAD+ <=> 3-Phosphonooxypyruvate + NADH + H+ (R01513, EC 1.1.1.95). Catalysed by D-3-phosphoglycerate dehydrogenase / 2-oxoglutarate reductase: serA (Q9314_15100), Q9314_20035, Q9314_20820, Q9314_24070, Q9314_25300.
Glycerone phosphate <=> Methylglyoxal. Glycerone phosphate <=> Methylglyoxal + Orthophosphate (R01016, EC 4.2.3.3). Catalysed by methylglyoxal synthase: Q9314_10105.
D-Fructose 6-phosphate <=> D-Erythrose 4-phosphate. D-Fructose 6-phosphate + Orthophosphate <=> Acetyl phosphate + D-Erythrose 4-phosphate + H2O (R00761, EC 4.1.2.22). Catalysed by xylulose-5-phosphate/fructose-6-phosphate phosphoketolase: Q9314_12180.
D-Fructose 6-phosphate <=> D-Fructose 1,6-bisphosphate. Diphosphate + D-Fructose 6-phosphate <=> Orthophosphate + D-Fructose 1,6-bisphosphate (R00764, EC 2.7.1.90). Catalysed by diphosphate-dependent phosphofructokinase: Q9314_17315.
D-Ribose 5-phosphate <=> 5-Phospho-alpha-D-ribose 1-diphosphate. ATP + D-Ribose 5-phosphate <=> AMP + 5-Phospho-alpha-D-ribose 1-diphosphate (R01049, EC 2.7.6.1). Catalysed by ribose-phosphate pyrophosphokinase: Q9314_16510.
D-Lysine <=> 6-Amino-2-oxohexanoate. D-Lysine + 2-Oxo acid <=> 6-Amino-2-oxohexanoate + D-Amino acid (R02851, EC 2.6.1.21). Catalysed by D-alanine transaminase: Q9314_00620, Q9314_24095.
L-Serine <=> O-Acetyl-L-serine. L-Serine + Acetyl-CoA <=> O-Acetyl-L-serine + CoA (R00586, EC 2.3.1.30). Catalysed by serine O-acetyltransferase: cysE (Q9314_01960), cysE (Q9314_13685).
Hydrogen sulfide + O-Acetyl-L-serine <=> Acetate + L-Cysteine. O-Acetyl-L-serine + Hydrogen sulfide <=> L-Cysteine + Acetate (R00897, EC 2.5.1.47). Catalysed by cysteine synthase: Q9314_00775, cysK (Q9314_09475).
L-Serine <=> 5,10-Methylenetetrahydromethanopterin. L-Serine + 5,6,7,8-Tetrahydromethanopterin <=> 5,10-Methylenetetrahydromethanopterin + Glycine + H2O (R09099, EC 2.1.2.1). Catalysed by glycine hydroxymethyltransferase: glyA.
2-Phospho-D-glycerate <=> 3-Phospho-D-glycerate (R01518, EC 5.4.2.11). Catalysed by 2,3-bisphosphoglycerate-dependent phosphoglycerate mutase: Q9314_10125.
alpha-D-Glucose 6-phosphate <=> beta-D-Fructose 6-phosphate (R02740, EC 5.3.1.9). Catalysed by glucose-6-phosphate isomerase: pgi.
Benzene-1,2,4-triol <=> 2-Maleylacetate. Benzene-1,2,4-triol + Oxygen <=> 2-Maleylacetate (R03891, EC 1.13.11.37). Catalysed by hydroxyquinol 1,2-dioxygenase: Q9314_11245.
Benzene-1,2,4-triol <=> 3-Hydroxy-cis,cis-muconate. Benzene-1,2,4-triol + Oxygen <=> 3-Hydroxy-cis,cis-muconate (R04061, EC 1.13.11.37). Catalysed by hydroxyquinol 1,2-dioxygenase: Q9314_11245.
3-Fumarylpyruvate <=> Fumarate + Pyruvate. 3-Fumarylpyruvate + H2O <=> Fumarate + Pyruvate (R01085, EC 3.7.1.20). Catalysed by fumarylpyruvate hydrolase: Q9314_22610.
3,4-Dihydroxybenzoate <=> 3-Carboxy-cis,cis-muconate. 3,4-Dihydroxybenzoate + Oxygen <=> 3-Carboxy-cis,cis-muconate (R01631, EC 1.13.11.3). Catalysed by protocatechuate 3,4-dioxygenase, alpha subunit: pcaG (Q9314_13755); protocatechuate 3,4-dioxygenase, beta subunit: pcaH (Q9314_13760).
Formate <=> CO2. Formate + NAD+ <=> H+ + CO2 + NADH (R00519, EC 1.17.1.9). Catalysed by formate dehydrogenase major subunit: fdhF (Q9314_13495); formate dehydrogenase iron-sulfur subunit: Q9314_13500; formate dehydrogenase subunit delta: Q9314_13485; formate dehydrogenase subunit gamma: Q9314_13505.
4-Hydroxybenzoate <=> 3,4-Dihydroxybenzoate. 4-Hydroxybenzoate + Oxygen + NADPH + H+ <=> 3,4-Dihydroxybenzoate + NADP+ + H2O (R01298, EC 1.14.13.2). Catalysed by p-hydroxybenzoate 3-monooxygenase: pobA (Q9314_13835).
2,3-Dihydroxytoluene <=> 2-Hydroxy-6-keto-2,4-heptadienoate. 2,3-Dihydroxytoluene + Oxygen <=> 2-Hydroxy-6-keto-2,4-heptadienoate (R04089, EC 1.13.11.2). Catalysed by catechol 2,3-dioxygenase: Q9314_05645.
Formaldehyde <=> Formate. Formaldehyde + NAD+ + H2O <=> Formate + NADH + H+ (R00604, EC 1.2.1.46). Catalysed by glutathione-independent formaldehyde dehydrogenase: fdhA (Q9314_06135).
S-(Hydroxymethyl)glutathione <=> S-Formylglutathione. S-(Hydroxymethyl)glutathione + NAD+ <=> S-Formylglutathione + NADH + H+ (R06983, EC 1.1.1.284). Catalysed by S-(hydroxymethyl)glutathione dehydrogenase / alcohol dehydrogenase: Q9314_02205.
S-Formylglutathione <=> Formate. S-Formylglutathione + H2O <=> Formate + Glutathione (R00527, EC 3.1.2.12). Catalysed by S-formylglutathione hydrolase: fghA (Q9314_02225).
Methylamine <=> N-Methyl-L-glutamate. Methylamine + L-Glutamate <=> Ammonia + N-Methyl-L-glutamate (R01586, EC 2.1.1.21). Catalysed by methylamine---glutamate N-methyltransferase subunit A: Q9314_23005; methylamine---glutamate N-methyltransferase subunit B: Q9314_23010; methylamine---glutamate N-methyltransferase subunit C: Q9314_23015.
N-Methyl-L-glutamate <=> Formaldehyde. N-Methyl-L-glutamate + Acceptor + H2O <=> L-Glutamate + Formaldehyde + Reduced acceptor (R00609, EC 1.5.99.5). Catalysed by methylglutamate dehydrogenase subunit A: Q9314_15440, Q9314_22990; methylglutamate dehydrogenase subunit B: Q9314_15445, Q9314_22985; methylglutamate dehydrogenase subunit C: Q9314_15450, Q9314_22980; methylglutamate dehydrogenase subunit D: Q9314_15455, Q9314_22975.
D-Gluconic acid <=> 6-Phospho-D-gluconate. ATP + D-Gluconic acid <=> ADP + 6-Phospho-D-gluconate (R01737, EC 2.7.1.12). Catalysed by gluconokinase: Q9314_26710.
2-Dehydro-3-deoxy-D-gluconate <=> (4S)-4,6-Dihydroxy-2,5-dioxohexanoate. 2-Dehydro-3-deoxy-D-gluconate + NAD+ <=> (4S)-4,6-Dihydroxy-2,5-dioxohexanoate + NADH + H+ (R01542, EC 1.1.1.127). Catalysed by 2-dehydro-3-deoxy-D-gluconate 5-dehydrogenase: kduD (Q9314_25825).
L-Aspartate 4-semialdehyde <=> (2S,4S)-4-Hydroxy-2,3,4,5-tetrahydrodipicolinate. L-Aspartate 4-semialdehyde + Pyruvate <=> (2S,4S)-4-Hydroxy-2,3,4,5-tetrahydrodipicolinate + H2O (R10147, EC 4.3.3.7). Catalysed by 4-hydroxy-tetrahydrodipicolinate synthase: dapA (Q9314_04810), Q9314_24805.
5-Hydroxyectoine <=> (2S,3S)-2-Acetamido-3-hydroxy-4-aminobutyrate. 5-Hydroxyectoine + H2O <=> (2S,3S)-2-Acetamido-3-hydroxy-4-aminobutyrate (R13638, EC 3.5.4.44). Catalysed by ectoine hydrolase: doeA, Q9314_26735.
(2S,3S)-2-Acetamido-3-hydroxy-4-aminobutyrate <=> 4-Amino-L-allothreonine. (2S,3S)-2-Acetamido-3-hydroxy-4-aminobutyrate + H2O <=> 4-Amino-L-allothreonine + Acetate (R13639, EC 3.5.1.125). Catalysed by N2-acetyl-L-2,4-diaminobutanoate deacetylase: doeB.
2-Oxohept-3-enedioate <=> 2,4-Dihydroxyhept-2-enedioate. 2-Oxohept-3-enedioate + H2O <=> 2,4-Dihydroxyhept-2-enedioate (R04132, EC 4.2.1.-). Catalysed by 2-oxo-hept-3-ene-1,7-dioate hydratase: hpaH (Q9314_19440).
3-Hydroxypimeloyl-CoA <=> 3-Oxopimeloyl-CoA. 3-Hydroxypimeloyl-CoA + NAD+ <=> 3-Oxopimeloyl-CoA + NADH + H+ (R05305, EC 1.1.1.35). Catalysed by 3-hydroxyacyl-CoA dehydrogenase / enoyl-CoA hydratase / 3-hydroxybutyryl-CoA epimerase: Q9314_08520; 3-hydroxyacyl-CoA dehydrogenase: Q9314_27135.
Xanthine <=> Urate. Xanthine + NAD+ + H2O <=> Urate + NADH + H+ (R02103, EC 1.17.1.4). Catalysed by xanthine dehydrogenase YagR molybdenum-binding subunit: paoC (Q9314_20295), Q9314_24195, Q9314_24215; xanthine dehydrogenase YagS FAD-binding subunit: Q9314_20290, Q9314_24190, Q9314_24210; xanthine dehydrogenase small subunit: xdhA (Q9314_10190); xanthine dehydrogenase large subunit: xdhB (Q9314_10185); xanthine dehydrogenase YagT iron-sulfur-binding subunit: paoA (Q9314_20285), Q9314_24185, Q9314_24205.
5-Hydroxyisourate <=> 5-Hydroxy-2-oxo-4-ureido-2,5-dihydro-1H-imidazole-5-carboxylate. 5-Hydroxyisourate + H2O <=> 5-Hydroxy-2-oxo-4-ureido-2,5-dihydro-1H-imidazole-5-carboxylate (R06601, EC 3.5.2.17). Catalysed by 5-hydroxyisourate hydrolase: uraH (Q9314_10195), uraH (Q9314_15980).
(S)-Allantoin <=> Allantoate. (S)-Allantoin + H2O <=> Allantoate (R02425, EC 3.5.2.5). Catalysed by allantoinase: Q9314_17095; allantoinase: puuE (Q9314_10200), puuE (Q9314_15965).
Urea <=> HCO3- + Ammonia. Urea + 2 H2O <=> HCO3- + 2 Ammonia (R13420, EC 3.5.1.5). Catalysed by urease subunit alpha: ureC (Q9314_15525), ureC (Q9314_22945); urease subunit beta: Q9314_15510; urease subunit gamma: Q9314_15500; urease subunit gamma/beta: Q9314_22950.
Ammonia <=> L-Glutamine. ATP + L-Glutamate + Ammonia <=> ADP + Orthophosphate + L-Glutamine (R00253, EC 6.3.1.2). Catalysed by glutamine synthetase: glnA (Q9314_00945), Q9314_05240, Q9314_07525, Q9314_09060, Q9314_11340, Q9314_17180, Q9314_20095, Q9314_22555, glnT (Q9314_23020).
(S)-Ureidoglycine <=> (S)-Ureidoglycolate. (S)-Ureidoglycine + H2O <=> (S)-Ureidoglycolate + Ammonia (R05554, EC 3.5.3.26). Catalysed by (S)-ureidoglycine aminohydrolase: Q9314_13955.
(S)-Allantoin <=> (R)(-)-Allantoin (R03925, EC 5.1.99.3). Catalysed by allantoin racemase: Q9314_13865, Q9314_26040.
Acrylic acid <=> Propenoyl-CoA. Acetyl-CoA + Acrylic acid <=> Acetate + Propenoyl-CoA (R05509, EC 2.8.3.12). Catalysed by glutaconate CoA-transferase, subunit A: Q9314_23275, Q9314_23320; glutaconate CoA-transferase, subunit B: Q9314_23270, Q9314_23325.
Acrylic acid <=> Acrylamide. Acrylic acid + Ammonia <=> Acrylamide + H2O (R05551, EC 3.5.1.4). Catalysed by amidase: Q9314_17615, Q9314_22805, Q9314_22915, Q9314_26685.
Acrylamide <=> Acrylonitrile. Acrylamide <=> Acrylonitrile + H2O (R05379, EC 4.2.1.84). Catalysed by nitrile hydratase subunit alpha: nthA (Q9314_17755); nitrile hydratase subunit beta: nthB (Q9314_17760).
3'-Phosphoadenylyl sulfate <=> Adenylyl sulfate. 3'-Phosphoadenylyl sulfate + H2O <=> Adenylyl sulfate + Orthophosphate (R00508, EC 3.1.3.7). Catalysed by 3'(2'), 5'-bisphosphate nucleotidase: cysQ (Q9314_15435).
O-Succinyl-L-homoserine + Hydrogen sulfide <=> L-Homocysteine + Succinate (R01288, EC 2.5.1.-). Catalysed by O-succinylhomoserine sulfhydrylase: Q9314_08600.
3-Oxoadipate <=> 2-Maleylacetate. 3-Oxoadipate + NAD+ <=> 2-Maleylacetate + NADH + H+ (R02988, EC 1.3.1.32). Catalysed by maleylacetate reductase: Q9314_11210.
3-Oxoadipate <=> 2-Maleylacetate. 3-Oxoadipate + NADP+ <=> 2-Maleylacetate + NADPH + H+ (R02989, EC 1.3.1.32). Catalysed by maleylacetate reductase: Q9314_11210.
3-Oxoadipate <=> 3-Oxoadipyl-CoA. Succinyl-CoA + 3-Oxoadipate <=> Succinate + 3-Oxoadipyl-CoA (R02990, EC 2.8.3.6). Catalysed by 3-oxoadipate CoA-transferase, alpha subunit: Q9314_13825; 3-oxoadipate CoA-transferase, beta subunit: Q9314_13820.
Thiosulfate <=> Sulfite. Thiosulfate + Cyanide ion <=> Sulfite + Thiocyanate (R01931, EC 2.8.1.1). Catalysed by thiosulfate/3-mercaptopyruvate sulfurtransferase: sseA (Q9314_00765), Q9314_23940.
Parapyruvate <=> Pyruvate. Parapyruvate <=> 2 Pyruvate (R00008, EC 4.1.3.17). Catalysed by 4-hydroxy-4-methyl-2-oxoglutarate aldolase: Q9314_19550, Q9314_19560, Q9314_19580.
Carbamoyl phosphate <=> Ammonia + CO2. ATP + Ammonia + HCO3- <=> ADP + Carbamoyl phosphate + H2O (R00150, EC 2.7.2.2). Catalysed by carbamate kinase: arcC (Q9314_12200).
D-Glucose 1-phosphate <=> UDP-glucose. UTP + D-Glucose 1-phosphate <=> Diphosphate + UDP-glucose (R00289, EC 2.7.7.9). Catalysed by UTP--glucose-1-phosphate uridylyltransferase: galU (Q9314_14720), Q9314_19870.
UDP-glucose <=> UDP-glucuronate. UDP-glucose + H2O + 2 NAD+ <=> UDP-glucuronate + 2 NADH + 2 H+ (R00286, EC 1.1.1.22). Catalysed by UDPglucose 6-dehydrogenase: Q9314_09900.
4-Carboxy-4-hydroxy-2-oxoadipate <=> Pyruvate + Oxaloacetate. 4-Carboxy-4-hydroxy-2-oxoadipate <=> Oxaloacetate + Pyruvate (R00350, EC 4.1.3.17). Catalysed by 4-hydroxy-4-methyl-2-oxoglutarate aldolase: Q9314_19550, Q9314_19560, Q9314_19580.
O-Phospho-L-serine <=> L-Serine. O-Phospho-L-serine + H2O <=> L-Serine + Orthophosphate (R00582, EC 3.1.3.3). Catalysed by phosphoserine phosphatase: serB (Q9314_17720).
Ethanol <=> Acetaldehyde. Ethanol + NAD+ <=> Acetaldehyde + NADH + H+ (R00754, EC 1.1.1.1). Catalysed by alcohol dehydrogenase: Q9314_05765; S-(hydroxymethyl)glutathione dehydrogenase / alcohol dehydrogenase: Q9314_02205; alcohol dehydrogenase, propanol-preferring: Q9314_05765, adhP (Q9314_12225), Q9314_22635.
D-Fructose 1-phosphate <=> Glycerone phosphate. D-Fructose 1-phosphate <=> Glycerone phosphate + D-Glyceraldehyde (R02568, EC 4.1.2.13). Catalysed by fructose-bisphosphate aldolase, class I: Q9314_26690; fructose-bisphosphate aldolase, class II: Q9314_22215, fba; fructose-bisphosphate aldolase, class I: Q9314_23595.
alpha-D-Glucose <=> beta-D-Glucose (R01602, EC 5.1.3.3). Catalysed by aldose 1-epimerase: Q9314_11720.
beta-D-Glucose <=> beta-D-Glucose 6-phosphate. ATP + beta-D-Glucose <=> ADP + beta-D-Glucose 6-phosphate (R01600, EC 2.7.1.2). Catalysed by glucokinase: Q9314_10110; glucokinase: Q9314_22705, Q9314_23560.
beta-D-Glucose <=> beta-D-Glucose 6-phosphate. Polyphosphate + beta-D-Glucose <=> Polyphosphate + beta-D-Glucose 6-phosphate (R02187, EC 2.7.1.63). Catalysed by polyphosphate glucokinase: Q9314_21580.
alpha-D-Glucose <=> alpha-D-Glucose 6-phosphate. ATP + alpha-D-Glucose <=> ADP + alpha-D-Glucose 6-phosphate (R01786, EC 2.7.1.2). Catalysed by glucokinase: Q9314_10110; glucokinase: Q9314_22705, Q9314_23560.
alpha-D-Glucose <=> alpha-D-Glucose 6-phosphate. Polyphosphate + alpha-D-Glucose <=> Polyphosphate + alpha-D-Glucose 6-phosphate (R02189, EC 2.7.1.63). Catalysed by polyphosphate glucokinase: Q9314_21580.
D-Glucose 1-phosphate <=> alpha-D-Glucose 6-phosphate (R00959, EC 5.4.2.2). Catalysed by phosphoglucomutase: Q9314_14575.
myo-Inositol <=> 2,4,6/3,5-Pentahydroxycyclohexanone. myo-Inositol + NAD+ <=> 2,4,6/3,5-Pentahydroxycyclohexanone + NADH + H+ (R01183, EC 1.1.1.18). Catalysed by myo-inositol 2-dehydrogenase / D-chiro-inositol 1-dehydrogenase: iolG (Q9314_15820), Q9314_21075, Q9314_23240, iolG (Q9314_25260), Q9314_25370.
2,4,6/3,5-Pentahydroxycyclohexanone <=> 3D-3,5/4-Trihydroxycyclohexane-1,2-dione. 2,4,6/3,5-Pentahydroxycyclohexanone <=> 3D-3,5/4-Trihydroxycyclohexane-1,2-dione + H2O (R02782, EC 4.2.1.44). Catalysed by inosose dehydratase: iolE (Q9314_05145), iolE (Q9314_25320).
3D-3,5/4-Trihydroxycyclohexane-1,2-dione <=> 5-Deoxy-D-glucuronate. 3D-3,5/4-Trihydroxycyclohexane-1,2-dione + H2O <=> 5-Deoxy-D-glucuronate (R08603, EC 3.7.1.22). Catalysed by 3D-(3,5/4)-trihydroxycyclohexane-1,2-dione acylhydrolase (decyclizing): iolD (Q9314_05140), iolD (Q9314_25250).
5-Deoxy-D-glucuronate <=> 2-Deoxy-5-keto-D-gluconic acid (R08503, EC 5.3.1.30). Catalysed by 5-deoxy-glucuronate isomerase: iolB (Q9314_05150).
2-Deoxy-5-keto-D-gluconic acid <=> 2-Deoxy-5-keto-D-gluconic acid 6-phosphate. 2-Deoxy-5-keto-D-gluconic acid + ATP <=> 2-Deoxy-5-keto-D-gluconic acid 6-phosphate + ADP (R05661, EC 2.7.1.92). Catalysed by 5-dehydro-2-deoxygluconokinase: iolC (Q9314_05135).
Pyridoxamine <=> Pyridoxal. Pyridoxamine + H2O + Oxygen <=> Pyridoxal + Ammonia + Hydrogen peroxide (R01710, EC 1.4.3.5). Catalysed by pyridoxamine 5'-phosphate oxidase: pdxH (Q9314_06485), Q9314_25195.
Pyridoxine <=> Pyridoxal. Pyridoxine + Oxygen <=> Pyridoxal + Hydrogen peroxide (R01711, EC 1.4.3.5). Catalysed by pyridoxamine 5'-phosphate oxidase: pdxH, Q9314_25195.
L-Homoserine <=> O-Phospho-L-homoserine. ATP + L-Homoserine <=> ADP + O-Phospho-L-homoserine (R01771, EC 2.7.1.39). Catalysed by homoserine kinase type II: Q9314_06405.
O-Phospho-L-homoserine <=> L-Threonine. O-Phospho-L-homoserine + H2O <=> L-Threonine + Orthophosphate (R01466, EC 4.2.3.1). Catalysed by threonine synthase: thrC (Q9314_06330).
L-Threonine <=> Glycine. L-Threonine <=> Glycine + Acetaldehyde (R00751, EC 4.1.2.48). Catalysed by threonine aldolase: Q9314_14695.
L-Homoserine <=> L-Aspartate 4-semialdehyde. L-Homoserine + NAD+ <=> L-Aspartate 4-semialdehyde + NADH + H+ (R01773, EC 1.1.1.3). Catalysed by homoserine dehydrogenase: Q9314_01130.
L-Homoserine <=> L-Aspartate 4-semialdehyde. L-Homoserine + NADP+ <=> L-Aspartate 4-semialdehyde + NADPH + H+ (R01775, EC 1.1.1.3). Catalysed by homoserine dehydrogenase: Q9314_01130.
L-Homoserine <=> O-Succinyl-L-homoserine. Succinyl-CoA + L-Homoserine <=> CoA + O-Succinyl-L-homoserine (R01777, EC 2.3.1.46). Catalysed by homoserine O-succinyltransferase/O-acetyltransferase: metA (Q9314_11710).
L-Rhamnose <=> L-Rhamnulose (R02437, EC 5.3.1.14). Catalysed by L-rhamnose isomerase / sugar isomerase: rhaI (Q9314_25965).
(S)-Lactaldehyde <=> (S)-Lactate. (S)-Lactaldehyde + NAD+ + H2O <=> (S)-Lactate + NADH + H+ (R01446, EC 1.2.1.22). Catalysed by lactaldehyde dehydrogenase / glycolaldehyde dehydrogenase: Q9314_18895.
2-Dehydro-3-deoxy-L-rhamnonate <=> (S)-Lactaldehyde. 2-Dehydro-3-deoxy-L-rhamnonate <=> (S)-Lactaldehyde + Pyruvate (R02261, EC 4.1.2.53). Catalysed by 2-dehydro-3-deoxy-L-rhamnonate aldolase: Q9314_26100.
2,4-Diketo-3-deoxy-L-fuconate <=> (S)-Lactate. 2,4-Diketo-3-deoxy-L-fuconate + H2O <=> (S)-Lactate + Pyruvate (R10691, EC 3.7.1.26). Catalysed by 2,4-didehydro-3-deoxy-L-rhamnonate hydrolase: Q9314_15380.
N-Succinyl-LL-2,6-diaminoheptanedioate <=> LL-2,6-Diaminoheptanedioate. N-Succinyl-LL-2,6-diaminoheptanedioate + H2O <=> Succinate + LL-2,6-Diaminoheptanedioate (R02734, EC 3.5.1.18). Catalysed by succinyl-diaminopimelate desuccinylase: dapE (Q9314_09115).
LL-2,6-Diaminoheptanedioate <=> meso-2,6-Diaminoheptanedioate (R02735, EC 5.1.1.7). Catalysed by diaminopimelate epimerase: dapF (Q9314_12520).
meso-2,6-Diaminoheptanedioate <=> L-Lysine. meso-2,6-Diaminoheptanedioate <=> L-Lysine + CO2 (R00451, EC 4.1.1.20). Catalysed by diaminopimelate decarboxylase: lysA (Q9314_13160).
L-Fuculose 1-phosphate <=> (S)-Lactaldehyde + Glycerone phosphate. L-Fuculose 1-phosphate <=> Glycerone phosphate + (S)-Lactaldehyde (R02262, EC 4.1.2.17). Catalysed by L-fuculose-phosphate aldolase: Q9314_20825, Q9314_25495.
2-Carboxy-2,5-dihydro-5-oxofuran-2-acetate <=> 3-Carboxy-cis,cis-muconate (R03307, EC 5.5.1.2). Catalysed by 3-carboxy-cis,cis-muconate cycloisomerase: Q9314_13750.
2-Carboxy-2,5-dihydro-5-oxofuran-2-acetate <=> 2-Oxo-2,3-dihydrofuran-5-acetate. 2-Carboxy-2,5-dihydro-5-oxofuran-2-acetate <=> 2-Oxo-2,3-dihydrofuran-5-acetate + CO2 (R03470, EC 4.1.1.44). Catalysed by 4-carboxymuconolactone decarboxylase: pcaC (Q9314_13770), Q9314_24535.
3-Hydroxy-3-(4-methylpent-3-en-1-yl)glutaryl-CoA <=> 7-Methyl-3-oxo-6-octenoyl-CoA. 3-Hydroxy-3-(4-methylpent-3-en-1-yl)glutaryl-CoA <=> 7-Methyl-3-oxo-6-octenoyl-CoA + Acetate (R08090, EC 4.1.3.4). Catalysed by hydroxymethylglutaryl-CoA lyase: Q9314_26235.
(2E)-5-Methylhexa-2,4-dienoyl-CoA <=> 3-Hydroxy-5-methylhex-4-enoyl-CoA. (2E)-5-Methylhexa-2,4-dienoyl-CoA + H2O <=> 3-Hydroxy-5-methylhex-4-enoyl-CoA (R08093, EC 4.2.1.17). Catalysed by enoyl-CoA hydratase: Q9314_09390; 3-hydroxyacyl-CoA dehydrogenase / enoyl-CoA hydratase / 3-hydroxybutyryl-CoA epimerase: Q9314_08520.
3-Hydroxy-5-methylhex-4-enoyl-CoA <=> 5-Methyl-3-oxo-4-hexenoyl-CoA. 3-Hydroxy-5-methylhex-4-enoyl-CoA + NAD+ <=> 5-Methyl-3-oxo-4-hexenoyl-CoA + NADH + H+ (R08094, EC 1.1.1.35). Catalysed by 3-hydroxyacyl-CoA dehydrogenase / enoyl-CoA hydratase / 3-hydroxybutyryl-CoA epimerase: Q9314_08520.
2-Chloromaleylacetate <=> 2-Maleylacetate. 2-Chloromaleylacetate + NADH <=> 2-Maleylacetate + NAD+ + Cl- (R05355, EC 1.3.1.32). Catalysed by maleylacetate reductase: Q9314_11210.
O-Phospho-L-serine <=> 3-Phosphonooxypyruvate. O-Phospho-L-serine + 2-Oxoglutarate <=> 3-Phosphonooxypyruvate + L-Glutamate (R04173, EC 2.6.1.52). Catalysed by phosphoserine aminotransferase: Q9314_15095.
2,3,4,5-Tetrahydrodipicolinate <=> (2S,4S)-4-Hydroxy-2,3,4,5-tetrahydrodipicolinate. 2,3,4,5-Tetrahydrodipicolinate + NAD+ + H2O <=> (2S,4S)-4-Hydroxy-2,3,4,5-tetrahydrodipicolinate + NADH + H+ (R04198, EC 1.17.1.8). Catalysed by 4-hydroxy-tetrahydrodipicolinate reductase: dapB (Q9314_10120).
2,3,4,5-Tetrahydrodipicolinate <=> (2S,4S)-4-Hydroxy-2,3,4,5-tetrahydrodipicolinate. 2,3,4,5-Tetrahydrodipicolinate + NADP+ + H2O <=> (2S,4S)-4-Hydroxy-2,3,4,5-tetrahydrodipicolinate + NADPH + H+ (R04199, EC 1.17.1.8). Catalysed by 4-hydroxy-tetrahydrodipicolinate reductase: dapB.
2-Bromomaleylacetate <=> 2-Maleylacetate. 2-Bromomaleylacetate + NADH + H+ <=> 2-Maleylacetate + NAD+ + Bromide (R07781, EC 1.3.1.32). Catalysed by maleylacetate reductase: Q9314_11210.
2,3,4,5-Tetrahydrodipicolinate <=> N-Succinyl-2-L-amino-6-oxoheptanedioate. Succinyl-CoA + 2,3,4,5-Tetrahydrodipicolinate + H2O <=> CoA + N-Succinyl-2-L-amino-6-oxoheptanedioate (R04365, EC 2.3.1.117). Catalysed by 2,3,4,5-tetrahydropyridine-2,6-dicarboxylate N-succinyltransferase: dapD (Q9314_09105).
N-Succinyl-LL-2,6-diaminoheptanedioate <=> N-Succinyl-2-L-amino-6-oxoheptanedioate. N-Succinyl-LL-2,6-diaminoheptanedioate + 2-Oxoglutarate <=> N-Succinyl-2-L-amino-6-oxoheptanedioate + L-Glutamate (R04475, EC 2.6.1.17). Catalysed by acetylornithine/N-succinyldiaminopimelate aminotransferase: Q9314_08620.
3-Sulfocatechol <=> 2-Hydroxymuconate. 3-Sulfocatechol + Oxygen + H2O <=> 2-Hydroxymuconate + Sulfite (R07795, EC 1.13.11.2). Catalysed by catechol 2,3-dioxygenase: Q9314_05645.
Parathion <=> Paraoxon. Parathion + [Reduced NADPH---hemoprotein reductase] + Oxygen <=> Paraoxon + [Oxidized NADPH---hemoprotein reductase] + Sulfur + H2O (R05259, EC 1.14.14.1). Catalysed by cytochrome P450 / NADPH-cytochrome P450 reductase: Q9314_23155.
Chloroacetaldehyde <=> Chloroacetic acid. Chloroacetaldehyde + NAD+ + H2O <=> Chloroacetic acid + NADH + H+ (R05286, EC 1.2.1.3). Catalysed by aldehyde dehydrogenase (NAD+): Q9314_19020, Q9314_19125, Q9314_20685, Q9314_23440, Q9314_25460, Q9314_25640, Q9314_27155.
Chloroacetic acid <=> Glycolate. Chloroacetic acid + H2O <=> Glycolate + Hydrochloric acid (R05287, EC 3.8.1.2). Catalysed by 2-haloacid dehalogenase: Q9314_05780.
trans-3-Chloro-2-propene-1-ol <=> trans-3-Chloroallyl aldehyde. trans-3-Chloro-2-propene-1-ol + NAD+ <=> trans-3-Chloroallyl aldehyde + NADH + H+ (R05233, EC 1.1.1.1). Catalysed by alcohol dehydrogenase: Q9314_05765; S-(hydroxymethyl)glutathione dehydrogenase / alcohol dehydrogenase: Q9314_02205; alcohol dehydrogenase, propanol-preferring: Q9314_05765, adhP, Q9314_22635.
trans-3-Chloroallyl aldehyde <=> trans-3-Chloroacrylic acid. trans-3-Chloroallyl aldehyde + H2O <=> trans-3-Chloroacrylic acid + 2 H+ (R05237, EC 1.2.1.3). Catalysed by aldehyde dehydrogenase (NAD+): Q9314_19020, Q9314_19125, Q9314_20685, Q9314_23440, Q9314_25460, Q9314_25640, Q9314_27155.
cis-3-Chloro-2-propene-1-ol <=> cis-3-Chloroallyl aldehyde. cis-3-Chloro-2-propene-1-ol + NAD+ <=> cis-3-Chloroallyl aldehyde + NADH + H+ (R05234, EC 1.1.1.1). Catalysed by alcohol dehydrogenase: Q9314_05765; S-(hydroxymethyl)glutathione dehydrogenase / alcohol dehydrogenase: Q9314_02205; alcohol dehydrogenase, propanol-preferring: Q9314_05765, adhP, Q9314_22635.
cis-3-Chloroallyl aldehyde <=> cis-3-Chloroacrylic acid. cis-3-Chloroallyl aldehyde + H2O <=> cis-3-Chloroacrylic acid + 2 H+ (R05238, EC 1.2.1.3). Catalysed by aldehyde dehydrogenase (NAD+): Q9314_19020, Q9314_19125, Q9314_20685, Q9314_23440, Q9314_25460, Q9314_25640, Q9314_27155.
2,4-Dichlorophenol <=> 3,5-Dichlorocatechol. 2,4-Dichlorophenol + Oxygen + NADPH + H+ <=> 3,5-Dichlorocatechol + NADP+ + H2O (R03997, EC 1.14.13.20). Catalysed by 2,4-dichlorophenol 6-monooxygenase: Q9314_11240.
3-Vinylcatechol <=> 2-Hydroxy-6-oxoocta-2,4,7-trienoate. 3-Vinylcatechol + Oxygen <=> 2-Hydroxy-6-oxoocta-2,4,7-trienoate (R05404, EC 1.13.11.2). Catalysed by catechol 2,3-dioxygenase: Q9314_05645.
Phenylpropanoate <=> cis-3-(Carboxy-ethyl)-3,5-cyclo-hexadiene-1,2-diol. Phenylpropanoate + Oxygen + NADH + H+ <=> cis-3-(Carboxy-ethyl)-3,5-cyclo-hexadiene-1,2-diol + NAD+ (R06782, EC 1.14.12.19). Catalysed by 3-phenylpropionate/trans-cinnamate dioxygenase ferredoxin reductase component: Q9314_06940.
4-Chlorophenol <=> 4-Chlorocatechol. 4-Chlorophenol + Oxygen + NADPH + H+ <=> 4-Chlorocatechol + NADP+ + H2O (R05441, EC 1.14.13.20). Catalysed by 2,4-dichlorophenol 6-monooxygenase: Q9314_11240.
4-Chlorocatechol <=> 3-Chloro-cis,cis-muconate. 4-Chlorocatechol + Oxygen <=> 3-Chloro-cis,cis-muconate (R04258, EC 1.13.11.1). Catalysed by catechol 1,2-dioxygenase: Q9314_19435.
4-Chlorocatechol <=> 5-Chloro-2-hydroxymuconic semialdehyde. 4-Chlorocatechol + Oxygen <=> 5-Chloro-2-hydroxymuconic semialdehyde (R05406, EC 1.13.11.2). Catalysed by catechol 2,3-dioxygenase: Q9314_05645.
Lactoyl-CoA <=> (S)-Lactate. Lactoyl-CoA + Acetate <=> (S)-Lactate + Acetyl-CoA (R05508, EC 2.8.3.1). Catalysed by propionate CoA-transferase: Q9314_14140.
Urea-1-carboxylate <=> CO2. Urea-1-carboxylate + H2O <=> 2 CO2 + 2 Ammonia (R00005, EC 3.5.1.54). Catalysed by allophanate hydrolase: Q9314_24080.
2,5-Dichloro-4-oxohex-2-enedioate <=> 2-Chloro-3-oxoadipate. 2,5-Dichloro-4-oxohex-2-enedioate + 2 NADH + 2 H+ <=> 2-Chloro-3-oxoadipate + Hydrochloric acid + 2 NAD+ (R06848, EC 1.3.1.32). Catalysed by maleylacetate reductase: Q9314_11210.
1-Hydroxymethylnaphthalene <=> 1-Naphthaldehyde. 1-Hydroxymethylnaphthalene + NAD+ <=> 1-Naphthaldehyde + NADH + H+ (R06917, EC 1.1.1.1). Catalysed by alcohol dehydrogenase: Q9314_05765; S-(hydroxymethyl)glutathione dehydrogenase / alcohol dehydrogenase: Q9314_02205; alcohol dehydrogenase, propanol-preferring: Q9314_05765, adhP, Q9314_22635.
(2-Naphthyl)methanol <=> 2-Naphthaldehyde. (2-Naphthyl)methanol + NAD+ <=> 2-Naphthaldehyde + NADH + H+ (R06927, EC 1.1.1.1). Catalysed by alcohol dehydrogenase: Q9314_05765; S-(hydroxymethyl)glutathione dehydrogenase / alcohol dehydrogenase: Q9314_02205; alcohol dehydrogenase, propanol-preferring: Q9314_05765, adhP, Q9314_22635.
Phenylacetonitrile <=> 2-Phenylacetamide. Phenylacetonitrile + H2O <=> 2-Phenylacetamide (R07854, EC 4.2.1.84). Catalysed by nitrile hydratase subunit alpha: nthA; nitrile hydratase subunit beta: nthB.
2-Phenylacetamide <=> Phenylacetic acid. 2-Phenylacetamide + H2O <=> Phenylacetic acid + Ammonia (R02540, EC 3.5.1.4). Catalysed by amidase: Q9314_17615, Q9314_22805, Q9314_22915, Q9314_26685.
Bromoxynil <=> 3,5-Dibromo-4-hydroxybenzamide. Bromoxynil + H2O <=> 3,5-Dibromo-4-hydroxybenzamide (R07780, EC 4.2.1.84). Catalysed by nitrile hydratase subunit alpha: nthA; nitrile hydratase subunit beta: nthB.
Benzonitrile <=> Benzamide. Benzonitrile + H2O <=> Benzamide (R05596, EC 4.2.1.84). Catalysed by nitrile hydratase subunit alpha: nthA; nitrile hydratase subunit beta: nthB.
Benzamide <=> Benzoate. Benzamide + H2O <=> Benzoate + Ammonia (R05590, EC 3.5.1.4). Catalysed by amidase: Q9314_17615, Q9314_22805, Q9314_22915, Q9314_26685.
Trinitrotoluene <=> 4-Hydroxylamino-2,6-dinitrotoluene. Trinitrotoluene + 2 NADPH + 2 H+ <=> 4-Hydroxylamino-2,6-dinitrotoluene + 2 NADP+ + H2O (R08014, EC 1.-.-.-). Catalysed by N-ethylmaleimide reductase: Q9314_16640.
Trinitrotoluene <=> 4-Hydroxylamino-2,6-dinitrotoluene. Trinitrotoluene + 2 NADH + 2 H+ <=> 4-Hydroxylamino-2,6-dinitrotoluene + 2 NAD+ + H2O (R08017, EC 1.-.-.-). Catalysed by N-ethylmaleimide reductase: Q9314_16640.
Trinitrotoluene <=> 2-Hydroxylamino-4,6-dinitrotoluene. Trinitrotoluene + 2 NADH + 2 H+ <=> 2-Hydroxylamino-4,6-dinitrotoluene + 2 NAD+ + H2O (R08042, EC 1.-.-.-). Catalysed by N-ethylmaleimide reductase: Q9314_16640.
3-Fluorocatechol <=> 2-Fluoro-cis,cis-muconate. 3-Fluorocatechol + Oxygen <=> 2-Fluoro-cis,cis-muconate (R08114, EC 1.13.11.1). Catalysed by catechol 1,2-dioxygenase: Q9314_19435.
4-Fluorocatechol <=> 3-Fluoro-cis,cis-muconate. 4-Fluorocatechol + Oxygen <=> 3-Fluoro-cis,cis-muconate (R08115, EC 1.13.11.1). Catalysed by catechol 1,2-dioxygenase: Q9314_19435.
L-Fucose <=> L-Fucono-1,5-lactone. L-Fucose + NAD+ <=> L-Fucono-1,5-lactone + NADH + H+ (R08926, EC 1.1.1.122). Catalysed by D-threo-aldose 1-dehydrogenase: Q9314_10515.
L-Fuconate <=> 2-Dehydro-3-deoxy-L-fuconate. L-Fuconate <=> 2-Dehydro-3-deoxy-L-fuconate + H2O (R03688, EC 4.2.1.68). Catalysed by L-fuconate dehydratase: Q9314_22035.
2-Dehydro-3-deoxy-L-fuconate <=> 2,4-Diketo-3-deoxy-L-fuconate. 2-Dehydro-3-deoxy-L-fuconate + NAD+ <=> 2,4-Diketo-3-deoxy-L-fuconate + NADH + H+ (R10690, EC 1.1.1.434). Catalysed by 2-dehydro-3-deoxy-L-fuconate 4-dehydrogenase: Q9314_22030.
Tetrachlorocatechol <=> Tetrachloro-cis,cis-muconate. Tetrachlorocatechol + Oxygen <=> Tetrachloro-cis,cis-muconate (R09134, EC 1.13.11.1). Catalysed by catechol 1,2-dioxygenase: Q9314_19435.
2,3,5-Trichloromaleylacetate <=> 2,4-Dichloro-3-oxoadipate. 2,3,5-Trichloromaleylacetate + 2 NADH + 2 H+ <=> 2,4-Dichloro-3-oxoadipate + 2 NAD+ + Hydrochloric acid (R09137, EC 1.3.1.32). Catalysed by maleylacetate reductase: Q9314_11210.
2,3,5-Trichloromaleylacetate <=> 2,4-Dichloro-3-oxoadipate. 2,3,5-Trichloromaleylacetate + 2 NADPH + 2 H+ <=> 2,4-Dichloro-3-oxoadipate + 2 NADP+ + Hydrochloric acid (R09138, EC 1.3.1.32). Catalysed by maleylacetate reductase: Q9314_11210.
2-Chloro-5-methylmaleylacetate <=> 5-Methylmaleylacetate. 2-Chloro-5-methylmaleylacetate + NADH + H+ <=> 5-Methylmaleylacetate + NAD+ + Hydrochloric acid (R09223, EC 1.3.1.32). Catalysed by maleylacetate reductase: Q9314_11210.
5-Methylmaleylacetate <=> 2-Methyl-3-oxoadipate. 5-Methylmaleylacetate + NADH + H+ <=> 2-Methyl-3-oxoadipate + NAD+ (R09224, EC 1.3.1.32). Catalysed by maleylacetate reductase: Q9314_11210.
1D-chiro-Inositol <=> 1-Keto-D-chiro-inositol. 1D-chiro-Inositol + NAD+ <=> 1-Keto-D-chiro-inositol + NADH + H+ (R09951, EC 1.1.1.369). Catalysed by myo-inositol 2-dehydrogenase / D-chiro-inositol 1-dehydrogenase: iolG, Q9314_21075, Q9314_23240, Q9314_25370.
1-Keto-D-chiro-inositol <=> 2,4,6/3,5-Pentahydroxycyclohexanone (R09952, EC 5.3.99.11). Catalysed by 2-keto-myo-inositol isomerase: Q9314_15840.
Methanesulfonic acid <=> Sulfite. Methanesulfonic acid + Reduced FMN + Oxygen <=> FMN + Sulfite + H2O + Formaldehyde (R10206, EC 1.14.14.34, 1.14.14.5). Catalysed by alkanesulfonate monooxygenase: ssuD (Q9314_21805).
Furfural <=> 2-Furoate. Furfural + H2O + Oxygen <=> 2-Furoate + Hydrogen peroxide (R10212). Catalysed by 5-(hydroxymethyl)furfural/furfural oxidase: Q9314_23445.
5-Hydroxymethyl-2-furaldehyde <=> 2,5-Furandicarboxylate. 5-Hydroxymethyl-2-furaldehyde + 3 Oxygen + 2 H2O <=> 2,5-Furandicarboxylate + 3 Hydrogen peroxide (R10858, EC 1.1.3.47). Catalysed by 5-(hydroxymethyl)furfural/furfural oxidase: Q9314_23445.

[Other genes on the map]
kduI (Q9314_25830): 5-dehydro-4-deoxy-D-glucuronate isomerase [K01815; EC 5.3.1.17]
Q9314_09775: RbsD/FucU domain-containing protein [K02431; EC 5.1.3.29]
Q9314_10510: RbsD/FucU domain-containing protein [K02431; EC 5.1.3.29]
Q9314_18725: 2Fe-2S iron-sulfur cluster-binding protein [K04755]
Q9314_25820: cupin domain-containing protein [K26933; EC 4.2.99.25]

[Modules complete in this genome]
Pentose phosphate pathway (Pentose phosphate cycle) (M00004)
Pentose phosphate pathway, oxidative phase, glucose-6P => ribulose-5P (M00006)
Pentose phosphate pathway, non-oxidative phase, fructose-6P => ribose-5P (M00007)
Entner-Doudoroff pathway, glucose-6P => glyceraldehyde-3P + pyruvate (M00008)
Nicotinate degradation, nicotinate => fumarate (M00622)
Phosphate acetyltransferase-acetate kinase pathway, acetyl-CoA => acetate (M00579)
CAM (Crassulacean acid metabolism), light (M00169)
Ectoine degradation, ectoine => aspartate (M00919)

[Related pathways]
Glycolysis / Gluconeogenesis; Citrate cycle (TCA cycle); Pentose phosphate pathway; Fructose and mannose metabolism; Ascorbate and aldarate metabolism; Purine metabolism; Glycine, serine and threonine metabolism; Lysine biosynthesis; Lysine degradation; Tyrosine metabolism; Phenylalanine metabolism; Chlorocyclohexane and chlorobenzene degradation; Benzoate degradation; Fluorobenzoate degradation; Furfural degradation; Phosphonate and phosphinate metabolism; Inositol phosphate metabolism; Pyruvate metabolism; Xylene degradation; Toluene degradation; Chloroalkane and chloroalkene degradation; Naphthalene degradation; Aminobenzoate degradation; Glyoxylate and dicarboxylate metabolism; Nitrotoluene degradation; Styrene degradation; Methane metabolism; Vitamin B6 metabolism; Nicotinate and nicotinamide metabolism; Atrazine degradation; Pinene, camphor and geraniol degradation; Nitrogen metabolism; Sulfur metabolism; Caprolactam degradation
